140.38 (emmamglass/ProbioticsAndWomensHealth): Glycine, serine and threonine metabolism
Organism: Borrelia hermsii
4 reactions and 3 genes.
The model file names no subsystems; reactions are grouped by the subsystem or pathway that their identifiers have in BiGG, VMH, KEGG or MetaCyc, so a group may be only a fragment of its pathway.
Gene identifiers with a prefix, such as sagu:CDO87_10985, appear to be sequence matches in KEGG and can belong to other species.

1. Creatine amidinohydrolase (rxn01142_c), EC 3.5.3.3
   Creatine + H2O => Urea + Sarcosine  (cytosol)
   Genes: sagu:CDO87_10985

2. Aspartate-Semialdehyde Dehydrogenase (rxn33374_c), EC 1.2.1.11
   4-Phospho-L-aspartate + NADPH + H+ <=> L-Aspartate4-semialdehyde + NADP + Phosphate  (cytosol)
   Genes: kci:CKCE_0405

3. 5,10-Methylenetetrahydrofolate:glycine hydroxymethyltransferase (rxn38130_c), EC 2.1.2.1
   L-Serine + Tetrahydrofolate <=> H2O + Glycine + 5-10-Methylenetetrahydrofolate  (cytosol)
   Genes: bhi:L283_03005

4. L-Serine Hydro-Lyase (Adding Hydrogen Sulfide, L-Cysteine-Forming) (rxn05909_c), EC 4.2.1.22
   L-Serine + H+ + H2S <=> H2O + L-Cysteine  (cytosol)